KBase model GCF_000015505.1: D-Alanine metabolism
Organism: Polaromonas naphthalenivorans CJ2
3 reactions and 2 genes.
The model file names no subsystems; reactions are grouped by the subsystem or pathway that their identifiers have in BiGG, VMH, KEGG or MetaCyc, so a group may be only a fragment of its pathway.

1. alanine racemase, EC 5.1.1.1
   L-Alanine <-> D-Alanine  (cytosol)
   Genes: PNAP_RS00650

2. D-Alanine:2-oxoglutarate aminotransferase, EC 2.6.1.21
   2-Oxoglutarate + D-Alanine <-> Pyruvate + D-Glutamate  (cytosol)
   Genes: PNAP_RS01210

3. D-AlanineD-Alanine ligase (ADP-forming), EC 6.3.2.4
   ATP + 2 D-Alanine -> ADP + Phosphate + H+ + Ala-Ala  (cytosol)

Genes: PNAP_RS01210, PNAP_RS00650